A KEGG organism pathway
Organism: Stutzerimonas stutzeri A1501 (Prokaryotes > Bacteria > other Gammaproteobacteria > Stutzerimonas)
Derived from the reference map by orthology, which does not show that the pathway is active here.

Reaction sequence 1
1) D-Ribulose 5-phosphate <=> D-Arabinose 5-phosphate. D-Arabinose 5-phosphate <=> D-Ribulose 5-phosphate (R01530, EC 5.3.1.13). Catalysed by arabinose-5-phosphate isomerase: PST_1036.
2) D-Arabinose 5-phosphate => 3-Deoxy-D-manno-octulosonate 8-phosphate. 3-Deoxy-D-manno-octulosonate 8-phosphate + Orthophosphate <=> Phosphoenolpyruvate + D-Arabinose 5-phosphate + H2O (R03254, EC 2.5.1.55). Catalysed by 2-dehydro-3-deoxyphosphooctonate aldolase (KDO 8-P synthase): kdsA (PST_1556).
3) 3-Deoxy-D-manno-octulosonate 8-phosphate => 3-Deoxy-D-manno-octulosonate. 3-Deoxy-D-manno-octulosonate 8-phosphate + H2O <=> 3-Deoxy-D-manno-octulosonate + Orthophosphate (R03350, EC 3.1.3.45). Catalysed by 3-deoxy-D-manno-octulosonate 8-phosphate phosphatase (KDO 8-P phosphatase): PST_1035.
4) 3-Deoxy-D-manno-octulosonate => CMP-3-deoxy-D-manno-octulosonate. CTP + 3-Deoxy-D-manno-octulosonate <=> Diphosphate + CMP-3-deoxy-D-manno-octulosonate (R03351, EC 2.7.7.38). Catalysed by 3-deoxy-manno-octulosonate cytidylyltransferase (CMP-KDO synthetase): kdsB (PST_2634).

Reaction sequence 2
1) D-Glucose 1-phosphate => dTDP-glucose. dTTP + D-Glucose 1-phosphate <=> Diphosphate + dTDP-glucose (R02328, EC 2.7.7.24). Catalysed by glucose-1-phosphate thymidylyltransferase: PST_0083.
2) dTDP-glucose => dTDP-4-oxo-6-deoxy-D-glucose. dTDP-glucose <=> dTDP-4-oxo-6-deoxy-D-glucose + H2O (R06513, EC 4.2.1.46). Catalysed by dTDP-glucose 4,6-dehydratase: rfbB-2 (PST_0084).
3) dTDP-4-oxo-6-deoxy-D-glucose <=> dTDP-4-dehydro-beta-L-rhamnose (R06514, EC 5.1.3.13). Catalysed by dTDP-4-dehydrorhamnose 3,5-epimerase: PST_0082.
4) dTDP-4-dehydro-beta-L-rhamnose => dTDP-L-rhamnose. dTDP-L-rhamnose + NADP+ <=> dTDP-4-dehydro-beta-L-rhamnose + NADPH + H+ (R02777, EC 1.1.1.133). Catalysed by dTDP-4-dehydrorhamnose reductase: PST_0081, PST_0815, PST_2880, PST_3286.

Reaction sequence 3 (genes listed for only part of it)
1) Sedoheptulose 7-phosphate <=> D-glycero-beta-D-manno-Heptose 7-phosphate (R05645, EC 5.3.1.28). Catalysed by D-sedoheptulose 7-phosphate isomerase: gmhA (PST_1069).
2) D-glycero-beta-D-manno-Heptose 7-phosphate => D-glycero-beta-D-manno-Heptose 1,7-bisphosphate. ATP + D-glycero-beta-D-manno-Heptose 7-phosphate <=> ADP + D-glycero-beta-D-manno-Heptose 1,7-bisphosphate (R05646, EC 2.7.1.167). Catalysed by D-beta-D-heptose 7-phosphate kinase / D-beta-D-heptose 1-phosphate adenosyltransferase: rfaE (PST_3825).
3) D-glycero-beta-D-manno-Heptose 1,7-bisphosphate => D-glycero-beta-D-manno-Heptose 1-phosphate. D-glycero-beta-D-manno-Heptose 1,7-bisphosphate + H2O <=> D-glycero-beta-D-manno-Heptose 1-phosphate + Orthophosphate (R05647, EC 3.1.3.82). Catalysed by D-glycero-D-manno-heptose 1,7-bisphosphate phosphatase: PST_0008.
4) D-glycero-beta-D-manno-Heptose 1-phosphate => ADP-D-glycero-beta-D-manno-heptose. ATP + D-glycero-beta-D-manno-Heptose 1-phosphate <=> Diphosphate + ADP-D-glycero-beta-D-manno-heptose (R05644, EC 2.7.7.70). Catalysed by D-beta-D-heptose 7-phosphate kinase / D-beta-D-heptose 1-phosphate adenosyltransferase: rfaE.
5) ADP-D-glycero-beta-D-manno-heptose => ADP-L-glycero-beta-D-manno-heptose. Reaction R05176. No gene is listed for this step.

Reaction sequence 4 (genes listed for only part of it)
1) Sedoheptulose 7-phosphate <=> D-glycero-alpha-D-manno-Heptose 7-phosphate (R09769, EC 5.3.1.28). Catalysed by D-sedoheptulose 7-phosphate isomerase: gmhA.
2) D-glycero-alpha-D-manno-Heptose 7-phosphate => D-glycero-alpha-D-manno-Heptose 1,7-bisphosphate. Reaction R09770. No gene is listed for this step.
3) D-glycero-alpha-D-manno-Heptose 1,7-bisphosphate => D-glycero-alpha-D-manno-Heptose 1-phosphate. D-glycero-alpha-D-manno-Heptose 1,7-bisphosphate + H2O <=> D-glycero-alpha-D-manno-Heptose 1-phosphate + Orthophosphate (R09771, EC 3.1.3.83). Catalysed by D-glycero-D-manno-heptose 1,7-bisphosphate phosphatase: PST_0008.
4) D-glycero-alpha-D-manno-Heptose 1-phosphate => GDP-D-glycero-alpha-D-manno-heptose. Reaction R09772. No gene is listed for this step.

Further reactions
UDP-N-acetyl-alpha-D-glucosamine => UDP-2-acetamido-2,6-dideoxy-beta-L-arabino-hexos-4-ulose. UDP-N-acetyl-alpha-D-glucosamine <=> UDP-2-acetamido-2,6-dideoxy-beta-L-arabino-hexos-4-ulose + H2O (R09697, EC 4.2.1.115). Catalysed by UDP-N-acetylglucosamine 4,6-dehydratase: PST_3840.
Pseudaminic acid => CMP-pseudaminic acid. Pseudaminic acid + CTP <=> CMP-pseudaminic acid + Diphosphate (R09843, EC 2.7.7.81). Catalysed by pseudaminic acid cytidylyltransferase: PST_3838.
CDP-4-dehydro-6-deoxy-D-glucose => CDP-4-dehydro-3,6-dideoxy-D-glucose. CDP-4-dehydro-3,6-dideoxy-D-glucose + NAD+ + H2O <=> CDP-4-dehydro-6-deoxy-D-glucose + NADH + H+ (R03391, EC 1.17.1.1). Catalysed by CDP-4-dehydro-6-deoxyglucose reductase, E3: PST_0545.
CDP-4-dehydro-6-deoxy-D-glucose => CDP-4-dehydro-3,6-dideoxy-D-glucose. CDP-4-dehydro-3,6-dideoxy-D-glucose + NADP+ + H2O <=> CDP-4-dehydro-6-deoxy-D-glucose + NADPH + H+ (R03392, EC 1.17.1.1). Catalysed by CDP-4-dehydro-6-deoxyglucose reductase, E3: PST_0545.
D-Mannose 1-phosphate <=> GDP-mannose. GTP + D-Mannose 1-phosphate <=> Diphosphate + GDP-mannose (R00885, EC 2.7.7.13). Catalysed by mannose-1-phosphate guanylyltransferase / mannose-6-phosphate isomerase: algA (PST_1169).
D-Glucose 1-phosphate <=> UDP-glucose. UTP + D-Glucose 1-phosphate <=> Diphosphate + UDP-glucose (R00289, EC 2.7.7.9). Catalysed by UTP--glucose-1-phosphate uridylyltransferase: galU (PST_2111).
N-Acetyl-alpha-D-glucosamine 1-phosphate => UDP-N-acetyl-alpha-D-glucosamine. UTP + N-Acetyl-alpha-D-glucosamine 1-phosphate <=> Diphosphate + UDP-N-acetyl-alpha-D-glucosamine (R00416, EC 2.7.7.23). Catalysed by bifunctional UDP-N-acetylglucosamine pyrophosphorylase / glucosamine-1-phosphate N-acetyltransferase: glmU (PST_4189).

Compounds on the reference map, across all species
UDP-glucose; UDP-N-acetyl-alpha-D-glucosamine; UDP-alpha-D-galactose; D-Fructose 6-phosphate; GDP-mannose; D-Glucose 1-phosphate; CMP-N-acetylneuraminate; UDP-glucuronate; UDP-N-acetyl-D-galactosamine; N-Acetylneuraminate; D-Mannose 6-phosphate; GDP-L-fucose; CDP-glucose; UDP-D-galacturonate; D-Mannose 1-phosphate; N-Acetyl-D-mannosamine; dTDP-4-dehydro-beta-L-rhamnose; dTDP-glucose; UDP-N-acetyl-D-mannosamine; CDP-4-dehydro-6-deoxy-D-glucose; GDP-4-dehydro-6-deoxy-D-mannose; CDP-abequose; UDP-L-iduronate; GDP-6-deoxy-D-talose; GDP-6-deoxy-D-mannose; dTDP-6-deoxy-beta-L-talose; dTDP-L-rhamnose; CDP-3,6-dideoxy-D-glucose; CDP-3,6-dideoxy-D-mannose; UDP-alpha-D-galactofuranose; dTDP-4-amino-4,6-dideoxy-D-glucose; CDP-4-dehydro-3,6-dideoxy-D-glucose; dTDP-4-amino-4,6-dideoxy-D-galactose; N-Acetyl-alpha-D-glucosamine 1-phosphate; UDP-N-acetyl-2-amino-2-deoxy-D-glucuronate; UDP-2-acetamido-4-dehydro-2,6-dideoxyglucose; UDP-2-acetamido-4-amino-2,4,6-trideoxy-alpha-D-glucose; dTDP-4-acetamido-4,6-dideoxy-D-glucose; UDP-N-acetyl-D-mannosaminouronate; dTDP-D-fucose; dTDP-4-oxo-6-deoxy-D-glucose; dTDP-3-oxo-6-deoxy-D-glucose; dTDP-3-amino-3,6-dideoxy-D-glucose; UDP-N-acetyl-D-galactosaminuronic acid; CDP-4-dehydro-3,6-dideoxy-D-glucose epimer; CDP-ascarylose; UDP-2,3-diacetamido-2,3-dideoxy-alpha-D-glucuronate; UDP-2,3-diacetamido-2,3-dideoxy-alpha-D-mannuronate; UDP-2-acetamido-2,6-dideoxy-beta-L-arabino-hexos-4-ulose; dTDP-3-amino-3,6-dideoxy-alpha-D-galactopyranose; dTDP-3-dehydro-6-deoxy-alpha-D-galactopyranose; UDP-4-amino-4,6-dideoxy-N-acetyl-beta-L-altrosamine; UDP-2,4-bis(acetamido)-2,4,6-trideoxy-beta-L-altropyranose; 2,4-Bis(acetamido)-2,4,6-trideoxy-beta-L-altropyranose; Pseudaminic acid; CMP-pseudaminic acid; dTDP-3-acetamido-3,6-dideoxy-alpha-D-galactopyranose; UDP-2-acetamido-3-amino-2,3-dideoxy-alpha-D-glucuronate; UDP-2-acetamido-2-deoxy-alpha-D-ribo-hex-3-uluronate; dTDP-4-acetamido-4,6-dideoxy-alpha-D-galactose; GDP-4-dehydro-3,6-dideoxy-alpha-D-mannose; GDP-beta-L-colitose; GDP-4-amino-4,6-dideoxy-alpha-D-mannose; GDP-4-acetamido-4,6-dideoxy-alpha-D-mannose; dTDP-alpha-D-fucofuranose; UDP-2-acetamido-2,6-dideoxy-beta-L-talose; UDP-2-acetamido-2,6-dideoxy-beta-L-lyxo-4-hexulose; UDP-N-acetyl-beta-L-fucosamine; UDP-2-acetamido-2-deoxy-alpha-D-galacturonamide; UDP-2,3-dideoxy-2-acetamido-3-acetamidino-alpha-D-mannuronic acid; UDP-2-acetamido-4-(D-alanylamino)-2,4,6-trideoxy-alpha-D-glucopyranose; UDP-2-acetamido-4-(D-alanylamino)-2,4,6-trideoxy-alpha-D-mannopyranose; 2-Acetamido-4-(D-alanylamino)-2,4,6-trideoxy-D-mannopyranose; 5-N-Acetyl-7-N-(D-alanyl)-legionaminic acid; CMP-5-N-acetyl-7-N-(D-alanyl)-legionaminic acid; UDP-2,4-diacetamido-2,4,6-trideoxy-beta-L-idose; UDP-2,4-diacetamido-2,4,6-trideoxy-beta-L-gulose; 2,4-Diacetamido-2,4,6-trideoxy-beta-L-gulose; 5,7-Diacetamido-3,5,7,9-tetradeoxy-L-glycero-D-galacto-non-2-ulosonic acid; CMP-5,7-diacetamido-3,5,7,9-tetradeoxy-L-glycero-D-galacto-non-2-ulosonic acid; dTDP-3-acetamido-3,6-dideoxy-alpha-D-glucose; UDP-2-acetamido-2,6-dideoxy-beta-L-mannose; UDP-2-acetamido-2,6-dideoxy-beta-L-glucose; UDP-2-acetamido-2,6-dideoxy-alpha-D-galactose; UDP-2-acetamido-2,6-dideoxy-alpha-D-glucose; UDP-2,6-dideoxy-2-acetamidino-beta-L-galactose; UDP-4-amino-4,6-dideoxy-N-acetyl-beta-L-idosamine; GDP-N-formyl-alpha-D-perosamine; UDP-2-acetamido-4-amino-2,4,6-trideoxy-D-galactose; UDP-2-acetamido-2-deoxy-L-altruronic acid

This pathway is O-Antigen nucleotide sugar biosynthesis - Stutzerimonas stutzeri A1501.
KEGG pathway psa00541
Class: Metabolism > Glycan biosynthesis and metabolism

The O-antigen is a repetitive glycan polymer with a repeat unit of two to six sugar residues, and comprises the outermost and immunogenic domain of the lipopolysaccharide (map00540). Most of the sugar residues are derived from nucleotide sugars and the genes for their biosynthesis seem to be well conserved among Gram-negative bacterial species. They include UDP-sugars synthesized from Glc-1P via UDP-Glc or from GlcNAc-1P via UDP-GlcNAc, GDP-sugars synthesized from Fru-6P via GDP-Man, and dTDP-sugars and CDP-sugars synthesized from Glc-1P via dTDP-Glc and CDP-Glc, respectively. CMP-sugars are also synthesized from UDP-GlcNAc. The O-antigen nucleotide sugar biosynthesis genes often form gene clusters with glycosyltransferase genes and other processing genes such as for translocation and polymerization.

Modules complete in this genome
CMP-KDO biosynthesis, ribulose-5P => CMP-KDO (M00063)
dTDP-L-Rha biosynthesis, Glc-1P => dTDP-L-Rha (M00793)

Related pathways
Amino sugar and nucleotide sugar metabolism
